Galactose metabolism in Lactobacillus equicursoris DSM 19284
Subsystem of AGORA2 Lactobacillus equicursoris DSM 19284, a genome-scale metabolic model of Lactobacillus equicursoris DSM 19284, version 2.01. It holds 10 reactions and 10 genes.
Reactions are grouped by the subsystem they have in other AGORA2 strains.

1. 6-phospho-beta-galactosidase (6PGALSZ), EC 3.2.1.85
   Water + Lactose 6-phosphate <-> 6-Phospho-D-galactose + D-glucose  (cytoplasm)

2. 6-phospho-beta-galactosidase (6PGALSZ2i), EC 3.2.1.85
   Water + Lactose 6-phosphate <-> 6-Phospho-D-galactose + beta D-glucose  (cytoplasm)
   Genes: BN147_RS02885

3. galactose-6-phosphate isomerase (GAL6PI), EC 5.3.1.26
   6-Phospho-D-galactose <-> D-Tagatose 6-phosphate  (cytoplasm)
   Genes: BN147_RS02820 or BN147_RS02815

4. b-galactosidase (LACZ), EC 3.2.1.23
   Water + Lactose -> D-Galactose + D-glucose  (cytoplasm)
   Genes: BN147_RS05030

5. Galactokinase (GALK), EC 2.7.1.6
   ATP + D-Galactose -> ADP + D-galactopyranose 1-phosphate + proton  (cytoplasm)
   Genes: BN147_RS02845

6. Galactose-1-Phosphate Uridylyltransferase (GALT), EC 2.7.7.10, 2.7.7.64
   D-galactopyranose 1-phosphate + proton + UTP <-> Diphosphate + UDP-D-galactose(2-)  (cytoplasm)
   Genes: BN147_RS02850

7. UDPglucose 4-Epimerase (UDPG4E), EC 5.1.3.2
   UDPglucose <-> UDP-D-galactose(2-)  (cytoplasm)
   Genes: BN147_RS00755

8. UDPglucose-Hexose-1-Phosphate Uridylyltransferase (UGLT), EC 2.7.7.12
   D-galactopyranose 1-phosphate + UDPglucose <-> D-Glucose 1-phosphate + UDP-D-galactose(2-)  (cytoplasm)

9. UTP-Glucose-1-Phosphate Uridylyltransferase (GALU), EC 2.7.7.9
   D-Glucose 1-phosphate + proton + UTP <-> Diphosphate + UDPglucose  (cytoplasm)
   Genes: BN147_RS07905 or BN147_RS10730

10. Tagatose-bisphosphate aldolase (TGBPA), EC 4.1.2.40
   D-Tagatose 1,6-biphosphate <-> Dihydroxyacetone phosphate + Glyceraldehyde 3-phosphate  (cytoplasm)
   Genes: BN147_RS02855